Model Exported from COBRA Toolbox (Porthmeus/MeMoMe): (22.1.2) L-cysteine
Organism: an organism or community that the file does not name
3 reactions.

reaction | equation | compartment | EC | gene rule | PMID
rxn06078: O-Acetyl-L-homoserine acetate-lyase (adding methanethiol) | H2S2O3 + O-Acetyl-L-homoserine + trdrd → Acetate + 2 H+ + Sulfite + Homocysteine + trdox | cytosol | - | - | -
rxn02302: O-Acetyl-L-homoserine succinate-lyase (adding cysteine) | L-Cysteine + O-Acetyl-L-homoserine ⇌ Acetate + H+ + Cystathionine | cytosol | 2.5.1.48 | - | -
rxn00952: O-Acetyl-L-homoserine acetate-lyase (adding methanethiol) | H2S + O-Acetyl-L-homoserine → Acetate + H+ + Homocysteine | cytosol | 2.5.1.49, 4.2.99.10 | - | -